One subsystem of P2_A11 (Mvgnu/glyclact), a genome-scale metabolic model of an organism or community that the file does not name: 8 reactions and 3 genes.
The model file names no subsystems; reactions are grouped by the subsystem or pathway that their identifiers have in BiGG, VMH, KEGG or MetaCyc, so a group may be only a fragment of its pathway.

1. CHOLINE-SULFATASE-RXN, EC 3.1.6.6
   Choline sulfate + H2O -> Choline + H+ + Sulfate  (cytosol)
   Genes: BBACCPMK_02020

2. Carnitine 3 dehydrogenase
   L-Carnitine + NAD+ -> 3 dehydrocarnitine + H+ + NADH  (cytosol)

3. 3 oxoacid CoA transferase  Succinyl CoA dehydrocarnitine
   3 dehydrocarnitine + Succinyl-CoA -> 3 dehydrocarnitine coenzyme A + Succinate  (cytosol)

4. Glycine betaine CoA C acetyltransferase
   CoA + 3 dehydrocarnitine coenzyme A <-> Acetyl-CoA + Glycine betaine coenzyme A  (cytosol)

5. Glycine betaine CoA thioesterase
   Glycine betaine coenzyme A + H2O -> CoA + Glycine betaine + H+  (cytosol)

6. Glycine betaine demethylase
   Glycine betaine + H2O + O2 -> N,N-Dimethylglycine + Formaldehyde + Hydrogen peroxide  (cytosol)

7. Dimethylglycine dehydrogenase
   N,N-Dimethylglycine + H2O + NAD+ <-> Formaldehyde + H+ + NADH + Sarcosine  (cytosol)
   Genes: BBACCPMK_01894

8. Putrescine Transaminase  pyruvate
   Putrescine + Pyruvate -> 4-Aminobutanal + L-Alanine  (cytosol)
   Genes: BBACCPMK_01432

Genes: BBACCPMK_02020, BBACCPMK_01894, BBACCPMK_01432

Subsystem: Alternate Carbon and Nitrogen source, Amines and Polyamines Metabolism